One subsystem of AGORA2 Escherichia coli P0299438 6, a genome-scale metabolic model of Escherichia coli P0299438 6, version 2.01: 13 reactions and 12 genes.

1. adenylsuccinate lyase, EC 4.3.2.2
   N6-(1,2-Dicarboxyethyl)-AMP ⇌ AMP + Fumarate  (cytosol)
   Genes: ECP02994386_RS06645

2. adenylosuccinate lyase, EC 4.3.2.2
   (S)-2-[5-Amino-1-(5-phospho-D-ribosyl)imidazole-4-carboxamido]succinate ⇌ 5-Amino-1-(5-Phospho-D-ribosyl)imidazole-4-carboxamide + Fumarate  (cytosol)
   Genes: ECP02994386_RS06645

3. Phosphoribosylaminoimidazolecarboxamide Formyltransferase, EC 2.1.2.3
   10-Formyltetrahydrofolate + 5-Amino-1-(5-Phospho-D-ribosyl)imidazole-4-carboxamide ⇌ 5-Formamido-1-(5-phospho-D-ribosyl)imidazole-4-carboxamide + 5,6,7,8-Tetrahydrofolate  (cytosol)
   Genes: 1116041.3.4362_12.peg

4. IMP Cyclohydrolase, EC 2.1.2.3, 3.5.4.10
   Water + IMP ⇌ 5-Formamido-1-(5-phospho-D-ribosyl)imidazole-4-carboxamide  (cytosol)
   Genes: 1116041.3.4362_12.peg

5. Glutamine Phosphoribosyldiphosphate Amidotransferase, EC 2.4.2.14
   L-glutamine + Water + 5-Phospho-alpha-D-ribose 1-diphosphate → L-glutamate + Diphosphate + 5-Phospho-beta-D-ribosylamine  (cytosol)
   Genes: 1116041.3.2484.peg

6. phosphoribosylglycinamide synthetase, EC 6.3.4.13
   ATP + Glycine + 5-Phospho-beta-D-ribosylamine → ADP + N1-(5-Phospho-D-ribosyl)glycinamide + proton + hydrogenphosphate  (cytosol)
   Genes: 1116041.3.4361.peg

7. phosphoribosylglycinamide formyltransferase, irreversible, EC 2.1.2.2
   10-Formyltetrahydrofolate + N1-(5-Phospho-D-ribosyl)glycinamide → N2-Formyl-N1-(5-phospho-D-ribosyl)glycinamide + proton + 5,6,7,8-Tetrahydrofolate  (cytosol)
   Genes: 1116041.3.1955_4.peg or 1116041.3.2690_3.peg

8. Phosphoribosylformylglycinamidine Synthase, EC 6.3.5.3
   ATP + N2-Formyl-N1-(5-phospho-D-ribosyl)glycinamide + L-glutamine + Water → ADP + 2-(Formamido)-N1-(5-phospho-D-ribosyl)acetamidine + L-glutamate + proton + hydrogenphosphate  (cytosol)
   Genes: 1116041.3.2750_5_6.peg or 1116041.3.2750_5_6.peg

9. phosphoribosylaminoimidazole synthase, EC 6.3.3.1
   ATP + 2-(Formamido)-N1-(5-phospho-D-ribosyl)acetamidine → ADP + 5-amino-1-(5-phospho-D-ribosyl)imidazole + 2 proton + hydrogenphosphate  (cytosol)
   Genes: 1116041.3.2689_8.peg

10. Phosphoribosylaminoimidazole carboxylase, EC 4.1.1.21
   5-amino-1-(5-phospho-D-ribosyl)imidazole + ATP + Bicarbonate → 5-amino-1-(5-phospho-D-ribosyl)imidazole-4-carboxylate + ADP + proton + hydrogenphosphate  (cytosol)
   Genes: 1116041.3.540_9.peg

11. phosphoribosylaminoimidazolesuccinocarboxamide synthase, EC 6.3.2.6
   5-amino-1-(5-phospho-D-ribosyl)imidazole-4-carboxylate + L-aspartate + ATP → (S)-2-[5-Amino-1-(5-phospho-D-ribosyl)imidazole-4-carboxamido]succinate + ADP + proton + hydrogenphosphate  (cytosol)
   Genes: 1116041.3.2661_10.peg

12. GAR transformylase-T, EC 2.1.2.-
   ATP + Formate + N1-(5-Phospho-D-ribosyl)glycinamide → ADP + N2-Formyl-N1-(5-phospho-D-ribosyl)glycinamide + proton + hydrogenphosphate  (cytosol)
   Genes: ECP02994386_RS10155

13. Insosine Kinase, EC 2.7.1.73
   ATP + Inosine → ADP + proton + IMP  (cytosol)
   Genes: ECP02994386_RS02545

Subsystem: Purine synthesis